Lactobacillus silagei JCM 19001 (Tjmoutinho/Lactobacillus): Fatty Acid Degradation
Organism: Secundilactobacillus silagei JCM 19001
3 reactions and 11 genes.
The model file names no subsystems; reactions are grouped by the subsystem or pathway that their identifiers have in BiGG, VMH, KEGG or MetaCyc, so a group may be only a fragment of its pathway.

1. (S)-3-Hydroxybutanoyl-CoA:NAD+ oxidoreductase (rxn01451_c), EC 1.1.1.211, 1.1.1.35
   NAD + (S)-3-Hydroxybutyryl-CoA ⇌ NADH + H+ + Acetoacetyl-CoA  (cytosol)
   Genes: (1302250_._3_._peg_._2660 or 1302250_._3_._peg_._290 or 1302250_._3_._peg_._333) or (1302250_._3_._peg_._2660 or 1302250_._3_._peg_._290 or 1302250_._3_._peg_._333)

2. Acetyl-CoA:acetyl-CoA C-acetyltransferase (rxn00178_c), EC 2.3.1.9
   2 Acetyl-CoA ⇌ CoA + Acetoacetyl-CoA  (cytosol)
   Genes: 1302250_._3_._peg_._3349 or 1302250_._3_._peg_._3349

3. primary_alcohol:NAD+ oxidoreductase (rxn05871_c), EC 1.1.1.1, 1.1.1.71
   NAD + 1-Alcohol ⇌ NADH + H+ + RCHO  (cytosol)
   Genes: 1302250_._3_._peg_._1221 or 1302250_._3_._peg_._1222 or 1302250_._3_._peg_._1223 or 1302250_._3_._peg_._1306 or 1302250_._3_._peg_._1704 or 1302250_._3_._peg_._1933 or 1302250_._3_._peg_._348

Genes: 1302250_._3_._peg_._2660, 1302250_._3_._peg_._290, 1302250_._3_._peg_._333, 1302250_._3_._peg_._3349, 1302250_._3_._peg_._1221, 1302250_._3_._peg_._1222, 1302250_._3_._peg_._1223, 1302250_._3_._peg_._1306, 1302250_._3_._peg_._1704, 1302250_._3_._peg_._1933, 1302250_._3_._peg_._348